Pathway: Phenylalanine metabolism - Klebsiella variicola KP5-1
KEGG pathway kpk00360
Organism: Klebsiella variicola KP5-1 (Prokaryotes > Bacteria > Enterobacteria > Klebsiella)
Derived from the reference map by orthology, which does not show that the pathway is active here.
Class: Metabolism > Amino acid metabolism

Phenylacetate degradation, phenylaxetate => acetyl-CoA/succinyl-CoA (module M00878, complete in this genome)
Step 1: Phenylacetic acid => Phenylacetyl-CoA. ATP + Phenylacetic acid + CoA <=> AMP + Diphosphate + Phenylacetyl-CoA (R02539, EC 6.2.1.30). Catalysed by phenylacetate-CoA ligase: A593_21900.
Step 2: Phenylacetyl-CoA => 2-(1,2-Epoxy-1,2-dihydrophenyl)acetyl-CoA. Phenylacetyl-CoA + Oxygen + NADPH + H+ <=> 2-(1,2-Epoxy-1,2-dihydrophenyl)acetyl-CoA + H2O + NADP+ (R09838, EC 1.14.13.149). Catalysed by ring-1,2-phenylacetyl-CoA epoxidase subunit PaaA: paaA (A593_21850); ring-1,2-phenylacetyl-CoA epoxidase subunit PaaB: paaB (A593_21855); ring-1,2-phenylacetyl-CoA epoxidase subunit PaaC: A593_21860; ring-1,2-phenylacetyl-CoA epoxidase subunit PaaD: A593_21865; ring-1,2-phenylacetyl-CoA epoxidase subunit PaaE: A593_21870.
Step 3: 2-(1,2-Epoxy-1,2-dihydrophenyl)acetyl-CoA <=> 2-Oxepin-2(3H)-ylideneacetyl-CoA (R09837, EC 5.3.3.18). Catalysed by 2-(1,2-epoxy-1,2-dihydrophenyl)acetyl-CoA isomerase: A593_21880.
Step 4: 2-Oxepin-2(3H)-ylideneacetyl-CoA => 3-Oxo-5,6-dehydrosuberyl-CoA semialdehyde. 2-Oxepin-2(3H)-ylideneacetyl-CoA + H2O <=> 3-Oxo-5,6-dehydrosuberyl-CoA semialdehyde (R09836, EC 3.3.2.12). Catalysed by oxepin-CoA hydrolase / 3-oxo-5,6-dehydrosuberyl-CoA semialdehyde dehydrogenase: A593_21845.
Step 5: 3-Oxo-5,6-dehydrosuberyl-CoA semialdehyde => 3-Oxo-5,6-dehydrosuberyl-CoA. 3-Oxo-5,6-dehydrosuberyl-CoA semialdehyde + NADP+ + H2O <=> 3-Oxo-5,6-dehydrosuberyl-CoA + NADPH + H+ (R09820, EC 1.2.1.91). Catalysed by oxepin-CoA hydrolase / 3-oxo-5,6-dehydrosuberyl-CoA semialdehyde dehydrogenase: A593_21845.
Step 6: 3-Oxo-5,6-dehydrosuberyl-CoA => 5-Carboxy-2-pentenoyl-CoA. 3-Oxo-5,6-dehydrosuberyl-CoA + CoA <=> 5-Carboxy-2-pentenoyl-CoA + Acetyl-CoA (R09839, EC 2.3.1.223). Catalysed by 3-oxo-5,6-didehydrosuberyl-CoA/3-oxoadipyl-CoA thiolase: A593_21895; 2-(1,2-epoxy-1,2-dihydrophenyl)acetyl-CoA isomerase: A593_21880.
Step 7: 5-Carboxy-2-pentenoyl-CoA => (3S)-3-Hydroxyadipyl-CoA. 5-Carboxy-2-pentenoyl-CoA + H2O <=> (3S)-3-Hydroxyadipyl-CoA (R06942, EC 4.2.1.17). Catalysed by enoyl-CoA hydratase: A593_21875.
Step 8: (3S)-3-Hydroxyadipyl-CoA => 3-Oxoadipyl-CoA. (3S)-3-Hydroxyadipyl-CoA + NAD+ <=> 3-Oxoadipyl-CoA + NADH + H+ (R06941, EC 1.1.1.157). Catalysed by 3-hydroxybutyryl-CoA dehydrogenase: A593_25240, A593_21885.
Step 9: 3-Oxoadipyl-CoA => Succinyl-CoA. Succinyl-CoA + Acetyl-CoA <=> CoA + 3-Oxoadipyl-CoA (R00829, EC 2.3.1.174). Catalysed by 3-oxo-5,6-didehydrosuberyl-CoA/3-oxoadipyl-CoA thiolase: A593_21895.

Trans-cinnamate degradation, trans-cinnamate => acetyl-CoA (module M00545, complete in this genome)
Step 1: trans-Cinnamate => cis-3-(3-Carboxyethenyl)-3,5-cyclohexadiene-1,2-diol. Reaction R06783. No gene is listed for this step.
Step 2: cis-3-(3-Carboxyethenyl)-3,5-cyclohexadiene-1,2-diol => trans-2,3-Dihydroxycinnamate. Reaction R06785. No gene is listed for this step.
Step 3: From the substrate of step 1: trans-Cinnamate => trans-3-Hydroxycinnamate. Reaction R06781. No gene is listed for this step.
Step 4: trans-3-Hydroxycinnamate => trans-2,3-Dihydroxycinnamate. trans-3-Hydroxycinnamate + Oxygen + NADH + H+ <=> trans-2,3-Dihydroxycinnamate + H2O + NAD+ (R06787, EC 1.14.13.127). Catalysed by 3-(3-hydroxy-phenyl)propionate hydroxylase: mhpA (A593_25665).
Step 5: trans-2,3-Dihydroxycinnamate => 2-Hydroxy-6-ketononatrienedioate. trans-2,3-Dihydroxycinnamate + Oxygen <=> 2-Hydroxy-6-ketononatrienedioate (R06788, EC 1.13.11.16). Catalysed by 2,3-dihydroxyphenylpropionate 1,2-dioxygenase: mhpB (A593_25660).
Step 6: 2-Hydroxy-6-ketononatrienedioate => 2-Hydroxy-2,4-pentadienoate. 2-Hydroxy-6-ketononatrienedioate + H2O <=> 2-Hydroxy-2,4-pentadienoate + Fumarate (R06789, EC 3.7.1.14). Catalysed by 2-hydroxy-6-oxonona-2,4-dienedioate hydrolase: A593_25655.
Step 7: 2-Hydroxy-2,4-pentadienoate => 4-Hydroxy-2-oxopentanoate. 2-Hydroxy-2,4-pentadienoate + H2O <=> 4-Hydroxy-2-oxopentanoate (R02601, EC 4.2.1.80). Catalysed by 2-keto-4-pentenoate hydratase: A593_25650.
Step 8: 4-Hydroxy-2-oxopentanoate => Acetaldehyde. Acetaldehyde + Pyruvate <=> 4-Hydroxy-2-oxopentanoate (R00750, EC 4.1.3.39). Catalysed by 4-hydroxy 2-oxovalerate aldolase: A593_25640.
Step 9: Acetaldehyde <=> Acetyl-CoA. Acetaldehyde + CoA + NAD+ <=> Acetyl-CoA + NADH + H+ (R00228, EC 1.2.1.10). Catalysed by acetaldehyde dehydrogenase: A593_25645.

Further reactions
- 3-(2,3-Dihydroxyphenyl)propanoate => 2-Hydroxy-6-oxonona-2,4-diene-1,9-dioate. 3-(2,3-Dihydroxyphenyl)propanoate + Oxygen <=> 2-Hydroxy-6-oxonona-2,4-diene-1,9-dioate (R04376, EC 1.13.11.16). Catalysed by 2,3-dihydroxyphenylpropionate 1,2-dioxygenase: mhpB.
- 2-Hydroxy-6-oxonona-2,4-diene-1,9-dioate => Succinate + 2-Hydroxy-2,4-pentadienoate. 2-Hydroxy-2,4-pentadienoate + Succinate <=> 2-Hydroxy-6-oxonona-2,4-diene-1,9-dioate + H2O (R02603, EC 3.7.1.14). Catalysed by 2-hydroxy-6-oxonona-2,4-dienedioate hydrolase: A593_25655.
- 3-(3-Hydroxyphenyl)propanoic acid => 3-(2,3-Dihydroxyphenyl)propanoate. 3-(3-Hydroxyphenyl)propanoic acid + Oxygen + NADH + H+ <=> 3-(2,3-Dihydroxyphenyl)propanoate + H2O + NAD+ (R06786, EC 1.14.13.127). Catalysed by 3-(3-hydroxy-phenyl)propionate hydroxylase: mhpA.
- Phenylacetyl-CoA => Phenylacetic acid. Phenylacetyl-CoA + H2O <=> Phenylacetic acid + CoA (R09840, EC 3.1.2.-). Catalysed by acyl-CoA thioesterase: A593_21890.
- Phenyllactate <=> Phenylpyruvate. Phenyllactate + NAD+ <=> Phenylpyruvate + NADH + H+ (R01370, EC 1.1.1.237). Catalysed by hydroxycarboxylate dehydrogenase B: A593_25410.
- Phenylpyruvate <=> L-Phenylalanine. L-Phenylalanine + 2-Oxoglutarate <=> Phenylpyruvate + L-Glutamate (R00694, EC 2.6.1.1, 2.6.1.57, 2.6.1.9). Catalysed by aspartate aminotransferase: A593_20480; aspartate aminotransferase: A593_19295; histidinol-phosphate aminotransferase: A593_02235; aromatic-amino-acid transaminase: A593_12285, A593_21660.
- D-Phenylalanine => Phenylpyruvate. D-Phenylalanine + H2O + Quinone <=> Phenylpyruvate + Ammonia + Hydroquinone (R01374, EC 1.4.5.1). Catalysed by D-amino-acid dehydrogenase: A593_00430, A593_01155.
- Phenylacetaldehyde <=> Phenylacetic acid. Phenylacetaldehyde + NAD+ + H2O <=> Phenylacetic acid + NADH + H+ (R02536, EC 1.2.1.39). Catalysed by phenylacetaldehyde dehydrogenase: A593_17110, A593_21775.
- 2-Phenylacetamide => Phenylacetic acid. 2-Phenylacetamide + H2O <=> Phenylacetic acid + Ammonia (R02540, EC 3.5.1.4). Catalysed by amidase: A593_23240.
- L-Phenylalanine => N-Acetyl-L-phenylalanine. Acetyl-CoA + L-Phenylalanine <=> CoA + N-Acetyl-L-phenylalanine (R00693, EC 2.3.1.53). Catalysed by L-phenylalanine/L-methionine N-acetyltransferase: A593_09235.
- Phenethylamine <=> Phenylacetaldehyde. Phenethylamine + Oxygen + H2O <=> Phenylacetaldehyde + Ammonia + Hydrogen peroxide (R02613, EC 1.4.3.21). Catalysed by primary-amine oxidase: tynA (A593_21840).
- Phenyllactate <=> Phenylpyruvate. Phenyllactate + NADP+ <=> Phenylpyruvate + NADPH + H+ (R01371, EC 1.1.1.237). Catalysed by hydroxycarboxylate dehydrogenase B: A593_25410.
- Phenylethyl alcohol <=> Phenylacetaldehyde. Phenylethyl alcohol + NAD+ <=> Phenylacetaldehyde + NADH + H+ (R02611, EC 1.1.1.90). Catalysed by aryl-alcohol dehydrogenase: A593_24600.

Modules complete in this genome
- Trans-cinnamate degradation, trans-cinnamate => acetyl-CoA (M00545)
- Phenylacetate degradation, phenylaxetate => acetyl-CoA/succinyl-CoA (M00878)
